One subsystem of blankName (SysBioChalmers/Yarrowia_Multifactor), a genome-scale metabolic model of Yarrowia lipolytica CLIB122: 12 reactions and 11 genes.

1. dephospho-CoA kinase
   ATP [mitochondrion] + 3'-dephospho-CoA [mitochondrion] + 2.57974 prot_Q6C296 [cytoplasm] → ADP [mitochondrion] + H+_p+1 [mitochondrion] + CoA [mitochondrion]
   Genes: YALI0F09625g

2. acetohydroxy acid isomeroreductase
   2-acetyllactic acid [mitochondrion] + NADPH [mitochondrion] + H+_p+1 [mitochondrion] + 12.517 prot_Q6CAF8 [cytoplasm] → (R)-2,3-dihydroxy-3-methylbutanoate [mitochondrion] + NADP(+) [mitochondrion]
   Genes: YALI0D03135g

3. 3-methyl-2-oxobutanoate hydroxymethyltransferase
   5,10-methylenetetrahydrofolate [mitochondrion] + H2O [mitochondrion] + 3-methyl-2-oxobutanoate [mitochondrion] + 2.77408 prot_Q6CE35 [cytoplasm] → 2-dehydropantoate [mitochondrion] + THF [mitochondrion]
   Genes: YALI0B18898g

4. ATP:pantothenate 4'-phosphotransferase
   ATP + pantetheine + 0.157847 prot_Q6CAG1 → H+_p+1 + ADP + pantetheine 4'-phosphate  (cytoplasm)
   Genes: YALI0D03069g

5. 2-dehydropantoate 2-reductase
   H+_p+1 + NADPH + 2-dehydropantoate + 0.35014 prot_Q6C0X8 → NADP(+) + (R)-pantoate  (cytoplasm)
   Genes: YALI0F20900g

6. pantothenate synthase
   ATP + beta-alanine + (R)-pantoate + 1.08464 prot_Q6CFK9 → H+_p+1 + diphosphate + (R)-pantothenate + AMP  (cytoplasm)
   Genes: YALI0B06006g

7. pantetheine-phosphate adenylyltransferase
   H+_p+1 + ATP + pantetheine 4'-phosphate + 0.372439 prot_Q6C8I1 → diphosphate + 3'-dephospho-CoA  (cytoplasm)
   Genes: YALI0D19426g

8. dephospho-CoA kinase
   ATP + 3'-dephospho-CoA + 2.57974 prot_Q6C296 → H+_p+1 + ADP + CoA  (cytoplasm)
   Genes: YALI0F09625g

9. phosphopantothenoylcysteine decarboxylase
   H+_p+1 + N-[(R)-4-phosphonopantothenoyl]-L-cysteine + 4.30163 prot_Q6C6T7 + 5.25402 prot_Q6CCV1 → CO2 + pantetheine 4'-phosphate  (cytoplasm)
   Genes: YALI0E06413g and YALI0C06281g

10. pantothenate kinase
   ATP + (R)-pantothenate + 2.85325 prot_Q6C7T7 → H+_p+1 + ADP + (R)-4'-phosphopantothenic acid  (cytoplasm)
   Genes: YALI0D25476g

11. phosphopantothenate-cysteine ligase
   CTP + L-cysteine + (R)-4'-phosphopantothenic acid + 3.66178 prot_Q6CCS2 → H+_p+1 + diphosphate + N-[(R)-4-phosphonopantothenoyl]-L-cysteine + CMP  (cytoplasm)
   Genes: YALI0C06996g

12. ATP:pantothenate 4'-phosphotransferase
   ATP + N-pantothenoylcysteine + 6.87579 prot_Q6C7T7 → H+_p+1 + ADP + N-[(R)-4-phosphonopantothenoyl]-L-cysteine  (cytoplasm)
   Genes: YALI0D25476g

Subsystem: Pantothenate and CoA biosynthesis